Inositol phosphate metabolism in Chlamydomonas reinhardtii
Subsystem of Chlamydomonas_reinhardtii_CC4414_GSMM (pramotec/GSMN_chlamy), a genome-scale metabolic model of Chlamydomonas reinhardtii. It holds 37 reactions and 30 genes.

reaction | equation | compartment | EC | gene rule | PMID
AMITPn: ATP:1D-myo-inositol-1,4,5-trisphosphate 6-phosphotransferase, nucleus | ATP + 1D-myo-Inositol 1,4,5-trisphosphate => ADP + H+ + 1D-myo-Inositol 1,4,5,6-tetrakisphosphate | nucleus | - | g2013.t1 | -
AMITKPn: ATP:1D-myo-Inositol 1,4,5,6-tetrakisphosphate phosphotransferase, nucleus | ATP + H+ + 1D-myo-Inositol 1,4,5,6-tetrakisphosphate => ADP + 1D-myo-Inositol 1,3,4,5,6-pentakisphosphate | nucleus | - | g2013.t1 | -
IBPHn: D-myo-Inositol-3,4-bisphosphate 4-phosphohydrolase, nucleus | H2O + 1D-myo-Inositol 3,4-bisphosphate => 1D-myo-Inositol 3-phosphate + Phosphate | nucleus | 3.1.3.66 | g230.t1 | -
INOSTO: Myo-Inositol:oxygen oxidoreductase | inost + o2 <=> glcur + h2o + h | cytosol | 1.13.99.1 | g1433.t1 | -
ITK1K: inositol-tetrakisphosphate 1-kinase | ATP + H+ + 1D-myo-Inositol 3,4,5,6-tetrakisphosphate => ADP + 1D-myo-Inositol 1,3,4,5,6-pentakisphosphate | cytosol | - | g9751.t1 or g4112.t1 | -
IPKK: inositol-pentakisphosphate 2-kinase | ATP + H+ + 1D-myo-Inositol 1,3,4,5,6-pentakisphosphate => ADP + myo-Inositol hexakisphosphate | cytosol | - | g17402.t1 | -
MIHKPP: myo-inositol-hexakisphosphate 4-phosphohydrolase | H2O + myo-Inositol hexakisphosphate => 2 H+ + Inositol 1,2,3,5,6-pentakisphosphate + Phosphate | cytosol | 3.1.3.26, 3.1.3.62 | g9991.t1 | -
ITKPHn: D-myo-Inositol 1,3,4,5-tetrakisphosphate 5-phosphohydrolase, nucleus | H2O + 1D-myo-Inositol 1,3,4,5-tetrakisphosphate => 1D-myo-Inositol 1,3,4-trisphosphate + Phosphate | nucleus | - | g11636.t1 or g8336.t1 or g14035.t1 or g6136.t1 | -
MI1PP: 1D-myo-Inositol 1-phosphate phosphohydrolase | H2O + 1D-myo-Inositol 1-phosphate => myo-Inositol + Phosphate | cytosol | 3.1.3.25 | g3219.t1 or g11749.t1 or g6100.t1 or g6809.t1 | -
MIOOR: myo-Inositol:oxygen oxidoreductase | myo-Inositol + O2 => D-Glucuronate + H2O + H+ | cytosol | 1.13.99.1 | g1433.t1 | -
MI3PSA: myo-inositol-3-phosphate synthase (g6p-A) | alpha-D-glucose 6 phosphate => 1D-myo-Inositol 3-phosphate | cytosol | - | g8448.t1 | -
MI3PP: 1D-myo-Inositol 3-phosphate phosphohydrolase | H2O + 1D-myo-Inositol 3-phosphate => myo-Inositol + Phosphate | cytosol | 3.1.3.25 | g3219.t1 or g11749.t1 or g6100.t1 or g6809.t1 | -
MI3PSB: myo-inositol-3-phosphate synthase (g6p-B) | beta-D-glucose 6-phosphate => 1D-myo-Inositol 3-phosphate | cytosol | 5.5.1.4 | g8448.t1 | -
MITPn: D-myo-Inositol-1,4,5-trisphosphate 5-phosphohydrolase, nucleus | H2O + 1D-myo-Inositol 1,4,5-trisphosphate => 1D-myo-Inositol 1,4-bisphosphate + Phosphate | nucleus | - | g11636.t1 or g8336.t1 or g14035.t1 or g6136.t1 | -
MMSD: methylmalonate-semialdehyde dehydrogenase (acylating) | CoA + Malonate semialdehyde + NAD+ => Acetyl-CoA + CO2 + NADH | mitochondria | 1.2.1.18, 1.2.1.27 | g3176.t1 | -
PAIL3PT18111Z160: ATP:1-phosphatidyl-1D-myo-inositol 3-phosphotransferase | ATP + 1-Phosphatidyl-D-myo-inositol (1-(11Z)-octadecenoyl,2-hexadecanoyl, 18:1(11Z)/16:0) => ADP + H+ + 1-Phosphatidyl-D-myo-inositol 3-phosphate (1-(11Z)-octadecenoyl,2-hexadecanoyl, 18:1(11Z)/16:0) | cytosol | - | g13041.t1 or g2521.t1 | -
PAIL3PT1819Z160: ATP:1-phosphatidyl-1D-myo-inositol 3-phosphotransferase | ATP + 1-Phosphatidyl-D-myo-inositol (1-(9Z)-octadecenoyl,2-hexadecanoyl, 18:1(9Z)/16:0) => ADP + H+ + 1-Phosphatidyl-D-myo-inositol 3-phosphate (1-(9Z)-octadecenoyl,2-hexadecanoyl, 18:1(9Z)/16:0) | cytosol | - | g13041.t1 or g2521.t1 | -
PAIL4PT18111Z160: ATP:1-Phosphatidyl-1D-myo-inositol 4-phosphotransferase | ATP + 1-Phosphatidyl-D-myo-inositol (1-(11Z)-octadecenoyl,2-hexadecanoyl, 18:1(11Z)/16:0) => ADP + H+ + 1-Phosphatidyl-1D-myo-inositol-4-phosphate (1-(11Z)-octadecenoyl,2-hexadecanoyl, 18:1(11Z)/16:0) | cytosol | - | g16334.t1 or g16919.t1 or g2477.t1 or g2807.t1 or g16919.t1 or g2807.t1 | -
PAIL45PT18111Z160: ATP:1-phosphatidyl-1D-myo-inositol-4-phosphate 5-phosphotransferase | ATP + 1-Phosphatidyl-1D-myo-inositol-4-phosphate (1-(11Z)-octadecenoyl,2-hexadecanoyl, 18:1(11Z)/16:0) => ADP + H+ + 1-Phosphatidyl-1D-myo-inositol-4,5-bisphosphate (1-(11Z)-octadecenoyl,2-hexadecanoyl, 18:1(11Z)/16:0) | cytosol | - | g1148.t1 or g1836.t1 or g12747.t1 or g6765.t1 | -
PAIL45ITPH18111Z160: 1-Phosphatidyl-1D-myo-inositol-4,5-bisphosphate inositoltrisphosphohydrolase | H2O + 1-Phosphatidyl-1D-myo-inositol-4,5-bisphosphate (1-(11Z)-octadecenoyl,2-hexadecanoyl, 18:1(11Z)/16:0) => 1,2-Diacyl-sn-glycerol (1-(11Z)-octadecenoyl,2-hexadecanoyl, 18:1(11Z)/16:0) + 2 H+ + 1D-myo-Inositol 1,4,5-trisphosphate | cytosol | - | g42.t1 | -
AMITP: ATP:1D-myo-inositol-1,4,5-trisphosphate 6-phosphotransferase | ATP + 1D-myo-Inositol 1,4,5-trisphosphate => ADP + H+ + 1D-myo-Inositol 1,4,5,6-tetrakisphosphate | cytosol | - | g2013.t1 | -
AMITKP: ATP:1D-myo-Inositol 1,4,5,6-tetrakisphosphate phosphotransferase | ATP + H+ + 1D-myo-Inositol 1,4,5,6-tetrakisphosphate => ADP + 1D-myo-Inositol 1,3,4,5,6-pentakisphosphate | cytosol | - | g2013.t1 | -
MITP: D-myo-Inositol-1,4,5-trisphosphate 5-phosphohydrolase | H2O + 1D-myo-Inositol 1,4,5-trisphosphate => 1D-myo-Inositol 1,4-bisphosphate + Phosphate | cytosol | - | g11636.t1 or g8336.t1 or g14035.t1 or g6136.t1 | -
MIBP: D-myo-Inositol-1,4-bisphosphate 1-phosphohydrolase | H2O + 1D-myo-Inositol 1,4-bisphosphate => 1D-myo-Inositol 4-phosphate + Phosphate | cytosol | 3.1.3.57 | g3888.t1 | -
MI4PP: 1D-myo-Inositol 4-phosphate phosphohydrolase | H2O + 1D-myo-Inositol 4-phosphate => myo-Inositol + Phosphate | cytosol | 3.1.3.25 | g3219.t1 or g11749.t1 or g6100.t1 or g6809.t1 | -
PAIL45PH18111Z160: Phosphatidyl-myo-inositol-4,5-bisphosphate 4-phosphohydrolase | H2O + 1-Phosphatidyl-1D-myo-inositol-4,5-bisphosphate (1-(11Z)-octadecenoyl,2-hexadecanoyl, 18:1(11Z)/16:0) => 1-Phosphatidyl-1D-myo-inositol-4-phosphate (1-(11Z)-octadecenoyl,2-hexadecanoyl, 18:1(11Z)/16:0) + Phosphate | cytosol | - | g1685.t1 or g14035.t1 or g6136.t1 | -
PAIL4PT1819Z160: ATP:1-Phosphatidyl-1D-myo-inositol 4-phosphotransferase | ATP + 1-Phosphatidyl-D-myo-inositol (1-(9Z)-octadecenoyl,2-hexadecanoyl, 18:1(9Z)/16:0) => ADP + H+ + 1-Phosphatidyl-1D-myo-inositol-4-phosphate (1-(9Z)-octadecenoyl,2-hexadecanoyl, 18:1(9Z)/16:0) | cytosol | - | g16334.t1 or g16919.t1 or g2477.t1 or g2807.t1 or g16919.t1 or g2807.t1 | -
PAIL45PT1819Z160: ATP:1-phosphatidyl-1D-myo-inositol-4-phosphate 5-phosphotransferase | ATP + 1-Phosphatidyl-1D-myo-inositol-4-phosphate (1-(9Z)-octadecenoyl,2-hexadecanoyl, 18:1(9Z)/16:0) => ADP + H+ + 1-Phosphatidyl-1D-myo-inositol-4,5-bis-phosphate (1-(9Z)-octadecenoyl,2-hexadecanoyl, 18:1(9Z)/16:0) | cytosol | - | g1148.t1 or g1836.t1 or g12747.t1 or g6765.t1 | -
PAIL45ITPH1819Z160: 1-Phosphatidyl-1D-myo-inositol-4,5-bisphosphate inositoltrisphosphohydrolase | H2O + 1-Phosphatidyl-1D-myo-inositol-4,5-bis-phosphate (1-(9Z)-octadecenoyl,2-hexadecanoyl, 18:1(9Z)/16:0) => 1,2-Diacyl-sn-glycerol (1-(9Z)-octadecenoyl,2-hexadecanoyl, 18:1(9Z)/16:0) + 2 H+ + 1D-myo-Inositol 1,4,5-trisphosphate | cytosol | - | g42.t1 | -
PAIL45PH1819Z160: Phosphatidyl-myo-inositol-4,5-bisphosphate 4-phosphohydrolase | H2O + 1-Phosphatidyl-1D-myo-inositol-4,5-bis-phosphate (1-(9Z)-octadecenoyl,2-hexadecanoyl, 18:1(9Z)/16:0) => 1-Phosphatidyl-1D-myo-inositol-4-phosphate (1-(9Z)-octadecenoyl,2-hexadecanoyl, 18:1(9Z)/16:0) + Phosphate | cytosol | - | g1685.t1 or g14035.t1 or g6136.t1 | -
AMI3TP: ATP:1D-myo-inositol-1,3,4-trisphosphate 6-phosphotransferase | ATP + 1D-myo-Inositol 1,3,4-trisphosphate => ADP + H+ + 1D-myo-Inositol 1,3,4,6-tetrakisphosphate | cytosol | 2.7.1.159 | g9751.t1 or g4112.t1 | -
ITKK: inositol-tetrakisphosphate 5-kinase | ATP + H+ + 1D-myo-Inositol 1,3,4,6-tetrakisphosphate => ADP + 1D-myo-Inositol 1,3,4,5,6-pentakisphosphate | cytosol | - | g2013.t1 | -
IBPH: D-myo-Inositol-3,4-bisphosphate 4-phosphohydrolase | H2O + 1D-myo-Inositol 3,4-bisphosphate => 1D-myo-Inositol 3-phosphate + Phosphate | cytosol | 3.1.3.66 | g230.t1 | -
ITKPH: D-myo-Inositol 1,3,4,5-tetrakisphosphate 5-phosphohydrolase | H2O + 1D-myo-Inositol 1,3,4,5-tetrakisphosphate => 1D-myo-Inositol 1,3,4-trisphosphate + Phosphate | cytosol | - | g11636.t1 or g8336.t1 or g14035.t1 or g6136.t1 | -
ITKPK: inositol-tetrakisphosphate 1-kinase | ATP + 1D-myo-Inositol 1,3,4-trisphosphate => ADP + H+ + 1D-myo-Inositol 1,3,4,5-tetrakisphosphate | cytosol | - | g9751.t1 or g4112.t1 | -
MITKP: D-myo-Inositol 1,3,4,5-tetrakisphosphate 3-phosphohydrolase | H2O + 1D-myo-Inositol 1,3,4,5-tetrakisphosphate => 1D-myo-Inositol 1,4,5-trisphosphate + Phosphate | cytosol | - | g9991.t1 | -
ITPH: D-myo-Inositol 1,3,4-trisphosphate 1-phosphohydrolase | H2O + 1D-myo-Inositol 1,3,4-trisphosphate => 1D-myo-Inositol 3,4-bisphosphate + Phosphate | cytosol | 3.1.3.57 | g3888.t1 | -

Genes: g9751.t1, g4112.t1, g2013.t1, g230.t1, g1433.t1, g17402.t1, g11636.t1, g8336.t1, g14035.t1, g6136.t1, g3888.t1, g3219.t1, g11749.t1, g6100.t1, g6809.t1, g8448.t1, g9991.t1, g3176.t1, g13041.t1, g2521.t1, g42.t1, g1685.t1, g1148.t1, g1836.t1, g12747.t1, g6765.t1, g16334.t1, g16919.t1, g2477.t1, g2807.t1